100134.0 (lanl/friendlyNets): Pentose phosphate pathway
Organism: Anaerocolumna xylanovorans
14 reactions and 21 genes.
The model file names no subsystems; reactions are grouped by the subsystem or pathway that their identifiers have in BiGG, VMH, KEGG or MetaCyc, so a group may be only a fragment of its pathway.

1. ATP:D-ribose 5-phosphotransferase (rxn00772_c0), EC 2.7.1.15
   D-Ribose + ATP -> ADP + H+ + ribose-5-phosphate  (cytosol)
   Genes: SHO47518.1 or SHO46075.1 or SHO53206.1 or SHO46074.1

2. D-ribose-5-phosphate aldose-ketose-isomerase (rxn00777_c0), EC 5.3.1.6
   ribose-5-phosphate <-> D-Ribulose5-phosphate  (cytosol)
   Genes: SHO54048.1 or SHO49402.1

3. D-Ribulose-5-phosphate 3-epimerase (rxn01116_c0), EC 5.1.3.1
   D-Ribulose5-phosphate <-> D-Xylulose5-phosphate  (cytosol)
   Genes: SHO51768.1 or SHO49973.1

4. Sedoheptulose-7-phosphate:D-glyceraldehyde-3-phosphate glycolaldehyde transferase (rxn01200_c0), EC 2.2.1.1
   Glyceraldehyde3-phosphate + Sedoheptulose7-phosphate <-> ribose-5-phosphate + D-Xylulose5-phosphate  (cytosol)
   Genes: SHO54055.1 or SHO54054.1 or SHO54280.1

5. ATP:D-ribose-5-phosphate diphosphotransferase (rxn00770_c0), EC 2.7.6.1
   ATP + ribose-5-phosphate <-> AMP + H+ + PRPP  (cytosol)
   Genes: SHO48183.1 or SHO46047.1

6. D-arabino-hex-3-ulose-6-phosphate formaldehyde-lyase (D-ribulose-5-phosphate-forming) (rxn03643_c0), EC 4.1.2.43
   Formaldehyde + D-Ribulose5-phosphate -> D-arabino-6-Phospho-hex-3-ulose  (cytosol)

7. D-arabino-hex-3-ulose-6-phosphate isomerase (rxn16622_c0), EC 5.3.1.27
   D-arabino-6-Phospho-hex-3-ulose -> 6-O-phosphonato-beta-D-fructofuranose  (cytosol)

8. ATP:2-dehydro-3-deoxy-D-gluconate 6-phosphotransferase (rxn01123_c0), EC 2.7.1.178, 2.7.1.45
   ATP + 2-keto-3-deoxygluconate -> ADP + H+ + 2-Keto-3-deoxy-6-phosphogluconate  (cytosol)
   Genes: SHO46117.1

9. 2-dehydro-3-deoxy-D-gluconate-6-phosphate D-glyceraldehyde-3-phosphate-lyase (rxn03884_c0), EC 4.1.2.-, 4.1.2.14
   2-Keto-3-deoxy-6-phosphogluconate <-> Pyruvate + Glyceraldehyde3-phosphate  (cytosol)
   Genes: SHO50633.1 or SHO53789.1

10. sedoheptulose-7-phosphate:D-glyceraldehyde-3-phosphate glyceronetransferase (rxn01333_c0), EC 2.2.1.2
   Sedoheptulose7-phosphate + Glyceraldehyde3-phosphate <-> D-fructose-6-phosphate + D-Erythrose4-phosphate  (cytosol)
   Genes: SHO54279.1

11. 2-deoxy-D-ribose-5-phosphate acetaldehyde-lyase (D-glyceraldehyde-3-phosphate-forming) (rxn00784_c0), EC 4.1.2.4
   deoxyribose-5-phosphate <-> Acetaldehyde + Glyceraldehyde3-phosphate  (cytosol)
   Genes: SHO48718.1 or SHO43018.1

12. 6-Phospho-D-glucono-1,5-lactone lactonohydrolase (rxn01476_c0), EC 3.1.1.31
   6-phospho-D-glucono-1-5-lactone + H2O -> 6-Phospho-D-gluconate + H+  (cytosol)
   Genes: SHO51791.1

13. Deoxyribokinase (rxn01987_c0), EC 2.7.1.15
   ADP + H+ + deoxyribose-5-phosphate <-> Thyminose + ATP  (cytosol)
   Genes: SHO47518.1 or SHO46075.1 or SHO53206.1 or SHO46074.1

14. ATP:D-Gluconate 6-phosphotransferase (rxn01275_c0), EC 2.7.1.12
   GLCN + ATP -> ADP + H+ + 6-Phospho-D-gluconate  (cytosol)
   Genes: SHO51520.1

Genes: SHO50633.1, SHO53789.1, SHO54048.1, SHO49402.1, SHO47518.1, SHO46075.1, SHO53206.1, SHO46074.1, SHO46117.1, SHO51768.1, SHO49973.1, SHO51791.1, SHO54279.1, SHO48718.1, SHO43018.1, SHO48183.1, SHO46047.1, SHO54055.1, SHO54054.1, SHO54280.1, SHO51520.1